A KEGG organism pathway
Organism: Bacillus sp. 1NLA3E (Prokaryotes > Bacteria > Bacilli > Bacillus)
Genes are placed on KEGG's reference pathway by orthology. The organism may not use every step.

Reactions
  di-trans,poly-cis-Undecaprenyl diphosphate => di-trans,poly-cis-Undecaprenyl phosphate. di-trans,poly-cis-Undecaprenyl diphosphate + H2O <=> di-trans,poly-cis-Undecaprenyl phosphate + Orthophosphate (R05627, EC 3.6.1.27). Catalysed by undecaprenyl-diphosphatase: B1NLA3E_13110, B1NLA3E_19640; undecaprenyl-diphosphatase: B1NLA3E_05345.
  UDP-N-acetyl-D-glucosamine + di-trans,poly-cis-Undecaprenyl phosphate => N-Acetyl-alpha-D-glucosaminyl-diphospho-ditrans,octacis-undecaprenol. UDP-N-acetyl-D-glucosamine + di-trans,poly-cis-Undecaprenyl phosphate <=> N-Acetyl-alpha-D-glucosaminyl-diphospho-ditrans,octacis-undecaprenol + UMP (R12859, EC 2.7.8.33). Catalysed by UDP-GlcNAc:undecaprenyl-phosphate/decaprenyl-phosphate GlcNAc-1-phosphate transferase: B1NLA3E_19905.
  UDP-N-acetyl-alpha-D-glucosamine => UDP-2-acetamido-4-dehydro-2,6-dideoxyglucose. UDP-N-acetyl-alpha-D-glucosamine <=> UDP-2-acetamido-4-dehydro-2,6-dideoxyglucose + H2O (R10266, EC 4.2.1.135). Catalysed by UDP-N-acetylglucosamine 4,6-dehydratase: B1NLA3E_04360, B1NLA3E_20955.
  UDP-2-acetamido-4-dehydro-2,6-dideoxyglucose => UDP-AATGal. UDP-2-acetamido-4-dehydro-2,6-dideoxyglucose + L-Glutamate <=> UDP-AATGal + 2-Oxoglutarate (R12906, EC 2.6.1.-). Catalysed by UDP-4-amino-4,6-dideoxy-N-acetyl-beta-L-altrosamine / UDP-2-acetamido-4-dehydro-2,6-dideoxyglucose transaminase: B1NLA3E_20945.
  UDP-D-glucose + 1,2-Diacyl-sn-glycerol => beta-Glc-DAG. UDP-D-glucose + 1,2-Diacyl-sn-glycerol <=> UDP + beta-Glc-DAG (R12898, EC 2.4.1.315). Catalysed by processive 1,2-diacylglycerol beta-glucosyltransferase: B1NLA3E_19650.
  UDP-D-glucose + beta-Glc-DAG => Glc2-DAG. UDP-D-glucose + beta-Glc-DAG <=> UDP + Glc2-DAG (R12899, EC 2.4.1.315). Catalysed by processive 1,2-diacylglycerol beta-glucosyltransferase: B1NLA3E_19650.
  Phosphatidylglycerol + Glc2-DAG => GroP-Glc2DAG. Phosphatidylglycerol + Glc2-DAG <=> 1,2-Diacyl-sn-glycerol + GroP-Glc2DAG (R12900, EC 2.7.8.20). Catalysed by lipoteichoic acid synthase: B1NLA3E_07975, B1NLA3E_11025, B1NLA3E_15830.
  Phosphatidylglycerol + GroP-Glc2DAG => Polyglycerolphosphate lipoteichoic acid. n Phosphatidylglycerol + GroP-Glc2DAG <=> n 1,2-Diacyl-sn-glycerol + Polyglycerolphosphate lipoteichoic acid (R12901). Catalysed by lipoteichoic acid synthase: B1NLA3E_07975, B1NLA3E_11025, B1NLA3E_15830.
  Phosphatidylglycerol + GroP-Gal-Glc-DAG => Polyglycerolphosphate lipoteichoic acid. n Phosphatidylglycerol + GroP-Gal-Glc-DAG <=> n 1,2-Diacyl-sn-glycerol + Polyglycerolphosphate lipoteichoic acid (R12813). Catalysed by lipoteichoic acid synthase: B1NLA3E_07975, B1NLA3E_11025, B1NLA3E_15830.

Other genes on the map
  B1NLA3E_04155: cell envelope-related transcriptional attenuator [K01005; EC 2.7.8.-]
  B1NLA3E_19980: cell envelope-related transcriptional attenuator [K01005; EC 2.7.8.-]
  B1NLA3E_20000: membrane-bound transcriptional regulator LytR [K01005; EC 2.7.8.-]
  B1NLA3E_20020: membrane-bound transcriptional regulator LytR [K01005; EC 2.7.8.-]
  B1NLA3E_20115: membrane-bound transcriptional regulator LytR [K01005; EC 2.7.8.-]

The pathway described above: Teichoic acid biosynthesis - Bacillus sp. 1NLA3E
KEGG pathway baci00552
Class: Metabolism > Glycan biosynthesis and metabolism
